Valine, leucine and isoleucine biosynthesis in Desulfobacula toluolica Tol2
Subsystem of KBase model GCF_000307105.1, a genome-scale metabolic model of Desulfobacula toluolica Tol2. It holds 9 reactions and 10 genes.
The model file names no subsystems; reactions are grouped by the subsystem or pathway that their identifiers have in BiGG, VMH, KEGG or MetaCyc, so a group may be only a fragment of its pathway.

1. acetyl-CoA:3-methyl-2-oxobutanoate C-acetyltransferase (thioester-hydrolysing, carboxymethyl-forming) (rxn00902_c0), EC 2.3.3.13, 4.1.3.12
   H2O + Acetyl-CoA + 3-Methyl-2-oxobutanoate => CoA + H+ + 2-Isopropylmalate  (cytosol)
   Genes: TOL2_RS03900 and TOL2_RS08930
   KEGG R01213

2. 2-Isopropylmalate hydro-lyase (rxn02789_c0), EC 4.2.1.33
   2-Isopropylmalate <=> H2O + 2-Isopropylmaleate  (cytosol)
   Genes: (TOL2_RS20665 and TOL2_RS17210) or (TOL2_RS20660 and TOL2_RS17205) or (TOL2_RS20665 and TOL2_RS20660 and TOL2_RS17205 and TOL2_RS17210)
   KEGG R03968

3. 3-Isopropylmalate hydro-lyase (rxn02811_c0), EC 4.2.1.33
   3-Isopropylmalate <=> H2O + 2-Isopropylmaleate  (cytosol)
   Genes: (TOL2_RS20665 and TOL2_RS17210) or (TOL2_RS20660 and TOL2_RS17205) or (TOL2_RS20665 and TOL2_RS17210 and TOL2_RS17205 and TOL2_RS20660)
   KEGG R04001

4. (S)-2-Aceto-2-hydroxybutanoate:NADP+ oxidoreductase (isomerizing) (rxn03436_c0), EC 1.1.1.86, 5.4.99.3
   2-Aceto-2-hydroxybutanoate <=> (R)-3-Hydroxy-3-methyl-2-oxopentanoate  (cytosol)
   Genes: TOL2_RS01990
   KEGG R05069

5. (R)-2,3-Dihydroxy-3-methylpentanoate:NADP+ oxidoreductase (isomerizing) (rxn03435_c0), EC 1.1.1.86
   NADP + 2,3-Dihydroxy-3-methylvalerate <=> NADPH + H+ + (R)-3-Hydroxy-3-methyl-2-oxopentanoate  (cytosol)
   Genes: TOL2_RS01990
   KEGG R05068

6. 3-Isopropylmalate:NAD+ oxidoreductase (rxn03062_c0), EC 1.1.1.85
   NAD + 3-Isopropylmalate <=> NADH + H+ + 2-isopropyl-3-oxosuccinate  (cytosol)
   Genes: TOL2_RS02450
   KEGG R04426

7. L-Isoleucine:NAD+ oxidoreductase(deaminating) (rxn01573_c0), EC 1.4.1.9
   H2O + NAD + L-Isoleucine <=> NADH + NH3 + H+ + 3MOP  (cytosol)
   Genes: TOL2_RS05470
   KEGG R02196

8. (R)-2,3-Dihydroxy-3-methylpentanoate hydro-lyase (rxn03437_c0), EC 4.2.1.9
   2,3-Dihydroxy-3-methylvalerate => H2O + 3MOP  (cytosol)
   Genes: TOL2_RS08950
   KEGG R05070

9. (R)-2,3-Dihydroxy-3-methylbutanoate:NADP+ oxidoreductase (isomerizing) (rxn03068_c0), EC 1.1.1.86
   NADP + 2,3-Dihydroxy-isovalerate <=> NADPH + H+ + 2-Oxo-3-hydroxyisovalerate  (cytosol)
   Genes: TOL2_RS01990
   KEGG R04440